# Cardiolipin Biosynthesis CL(15:0/a-17:0/i-18:0/25:0) (SMP0663272)

Organism: Rattus norvegicus
Category: Metabolite Pathway / Metabolic
Propagated by homology from SMP0222759

## Description
Cardiolipin (CL) is an important component of the inner mitochondrial membrane where it constitutes about 20% of the total lipid composition. It is essential for the optimal function of numerous enzymes that are involved in mitochondrial energy metabolism (Wikipedia). Cardiolipin biosynthesis occurs mainly in the mitochondria, but there also exists an alternative synthesis route for CDP-diacylglycerol that takes place in the endoplasmic reticulum. This second route may supplement this pathway. All membrane-localized enzymes are coloured dark green in the image. First, dihydroxyacetone phosphate (or glycerone phosphate) from glycolysis is used by the cytosolic enzyme glycerol-3-phosphate dehydrogenase [NAD(+)] to synthesize sn-glycerol 3-phosphate. Second, the mitochondrial outer membrane enzyme glycerol-3-phosphate acyltransferase esterifies an acyl-group to the sn-1 position of sn-glycerol 3-phosphate to form 1-acyl-sn-glycerol 3-phosphate (lysophosphatidic acid or LPA). Third, the enzyme 1-acyl-sn-glycerol-3-phosphate acyltransferase converts LPA into phosphatidic acid (PA or 1,2-diacyl-sn-glycerol 3-phosphate) by esterifying an acyl-group to the sn-2 position of the glycerol backbone. PA is then transferred to the inner mitochondrial membrane to continue cardiolipin synthesis. Fourth, magnesium-dependent phosphatidate cytidylyltransferase catalyzes the conversion of PA into CDP-diacylglycerol. Fifth, CDP-diacylglycerol--glycerol-3-phosphate 3-phosphatidyltransferase synthesizes phosphatidylglycerophosphate (PGP). Sixth, phosphatidylglycerophosphatase and protein-tyrosine phosphatase dephosphorylates PGP to form phosphatidylglycerol (PG). Last, cardiolipin synthase catalyzes the synthesis of cardiolipin by transferring a phosphatidyl group from a second CDP-diacylglycerol to PG. It requires a divalent metal cation cofactor.

## References
PMID 15057822, PMID 22673903, PMID 15489334, PMID 15632090